382_genome (pavan-kumar-s/community_modelling): autoinducer AI-2 biosynthesis I
Organism: an organism or community that the file does not name
6 reactions and 2 genes.

reaction | equation | compartment | EC | gene rule | PMID
rxn00143_c0: S-Adenosyl-L-homocysteine homocysteinylribohydrolase | H2O + S-Adenosyl-homocysteine <=> Adenine + S-Ribosylhomocysteine | cytosol | 3.2.2.9 | NODE_1_3469593_3468898 | -
rxn01021_c0: Methylthioadenosine methylthioribohydrolase | H2O + 5-Methylthioadenosine <=> Adenine + 5-Methylthio-D-ribose | cytosol | 3.2.2.9, 3.2.2.16 | NODE_1_3469593_3468898 | -
rxn08013_c0: 5'-deoxyadenosine nuclosidase | H2O + 5'-Deoxyadenosine <=> Adenine + 5'-deoxyribose | cytosol | 3.2.2.9 | NODE_1_3469593_3468898 | -
rxn13649_c0: 5'-deoxyadenosine nuclosidase | H2O + 5'-Deoxyadenosine <=> Adenine + 5-Deoxy-D-ribose | cytosol | 3.2.2.9 | NODE_1_3469593_3468898 | -
rxn00955_c0: S-(5-deoxy-D-ribos-5-yl)-L-homocysteine homocysteine-lyase | H2O + S-Ribosylhomocysteine <=> Homocysteine + D-Ribose | cytosol | 4.4.1.21, 3.13.1.2 | NODE_1_1298915_1298403 | -
rxn05958_c0: S-ribosylhomocysteine lyase | S-Ribosylhomocysteine <=> Homocysteine + 4-5-dihydroxy-2-3-pentanedione | cytosol | 4.4.1.21, 3.13.1.2 | NODE_1_1298915_1298403 | -